CoA synthesis in Rhodococcus equi NBRC 101255 = C 701
Subsystem of AGORA 1.03 Rhodococcus equi NBRC 101255 = C 701, a genome-scale metabolic model of Rhodococcus equi NBRC 101255 = C 701. It holds 12 reactions and 10 genes.

reaction | equation | compartment | EC | gene rule | PMID
ACPS1: acyl-carrier protein synthase | apoprotein + CoA => acyl carrier protein + H+ + adenosine 3,5-bismonophosphate(4-) | cytosol | 2.7.8.7 | g.208134.CDS.3277 | -
r0578: ATP:Pantothenate 4-Phosphotransferase | ATP + pantetheine <=> ADP + H+ + Pantetheine 4-phosphate | cytosol | - | g.208134.CDS.1103 | -
PTPAT: Phosphopantetheine Adenylyltransferase (Ec 2.7.7.3) | ATP + H+ + Pantetheine 4-phosphate => Dephospho-CoA + Diphosphate | cytosol | - | g.208134.CDS.3698 | -
DPCOAK: Dephospho Coenzyme A Kinase | ATP + Dephospho-CoA => ADP + CoA + H+ | cytosol | 2.7.1.24 | g.208134.CDS.2391 | -
2DHPL: 2 dehydropantoate formaldehyde lyase 3 methyl 2 oxobutanoate forming | 2-Dehydropantoate <=> 3-methyl-2-oxobutanoate + formaldehyde | cytosol | - | g.208134.CDS.1641 | -
MOHMT: 3-methyl-2-oxobutanoate hydroxymethyltransferase | 3-methyl-2-oxobutanoate + H2O + 5,10-Methylenetetrahydrofolate => 2-Dehydropantoate + 5,6,7,8-Tetrahydrofolate | cytosol | 2.1.2.11 | g.208134.CDS.2060 or g.208134.CDS.1641 | -
DPRr: 2 dehydropantoate 2 reductase | 2-Dehydropantoate + H+ + NADPH <=> NADP+ + (R)-Pantoate | cytosol | - | g.208134.CDS.3742 | -
PANTS: pantothenate synthase | beta-alanine + ATP + (R)-Pantoate => AMP + H+ + (R)-Pantothenate + Diphosphate | cytosol | 6.3.2.1 | g.208134.CDS.317 | -
PNTK: Pantothenate Kinase | ATP + (R)-Pantothenate => D-4-Phosphopantothenate + ADP + H+ | cytosol | 2.7.1.33 | g.208134.CDS.525 or g.208134.CDS.1103 or g.208134.CDS.1103 | -
PPNCL3: Phosphopantothenate-Cysteine Ligase | D-4-Phosphopantothenate + ATP + L-cysteine => N-((R)-4-Phosphopantothenoyl)-L-cysteine + AMP + H+ + Diphosphate | cytosol | 6.3.2, 6.3.2.5 | g.208134.CDS.2959 | -
PPCDC: Phosphopantothenoylcysteine Decarboxylase | N-((R)-4-Phosphopantothenoyl)-L-cysteine + H+ => CO2 + Pantetheine 4-phosphate | cytosol | 4.1.1.36 | g.208134.CDS.2959 and g.208134.CDS.2959 | -
r0671: (R)-4-Phosphopantothenate:L-Cysteine Ligase Ec:6.3.2.5 | D-4-Phosphopantothenate + CTP + L-cysteine => N-((R)-4-Phosphopantothenoyl)-L-cysteine + CMP + H+ + Diphosphate | cytosol | - | g.208134.CDS.2959 | -